One subsystem of Generated by homology with MetaCyc database (JunGeng/Microbiota-D3), a genome-scale metabolic model of Blautia hansenii DSM 20583: 4 reactions and 9 genes.

reaction | equation | compartment | EC | gene rule | PMID
glucokinase;alpha-D-glucopyranose 6-kinase;ATP:D-glucose 6-phosphotransferase;hexokinase | ATP + D-Glucose -> ADP + D-glucose-6-phosphate + H+ | system | 2.7.1.1, 2.7.1.2 | CGC63_RS00220 or CGC63_RS03370 | -
phosphohexose isomerase;phosphoglucose isomerase;glucose-6-phosphate isomerase;Glucose-6-phosphate isomerase;glucose 6-phosphate isomerase | D-glucose-6-phosphate <-> beta-D-fructofuranose 6-phosphate | system | 5.3.1.9 | CGC63_RS15535 or CGC63_RS01960 or CGC63_RS04525 | -
6-phosphofructokinase;6-phosphofructose kinase | ATP + beta-D-fructofuranose 6-phosphate -> ADP + beta-D-fructose 1,6-bisphosphate + H+ | system | 2.7.1.11 | CGC63_RS11965 or pfkA | -
fructose-bisphosphate aldolase;fructose-1,6-bisphosphate aldolase;D-fructose-1,6-bisphosphate D-glyceraldehyde-3-phosphate-lyase (glycerone-phosphate-forming);fructose bisphosphate aldolase;D-fructose 1,6-bisphosphate aldolase | beta-D-fructose 1,6-bisphosphate <-> glycerone phosphate + D-glyceraldehyde 3-phosphate | system | 4.1.2.13 | CGC63_RS10875 or fba | -

Subsystem: 1,3-propanediol biosynthesis (engineered)